One subsystem of GCA_000026225.1 (dienerlab/2026_strain_course), a genome-scale metabolic model of an organism or community that the file does not name: 5 reactions and 5 genes.

- H2O + UDP-3-O-(beta-hydroxymyristoyl)-N-acetylglucosamine ⇌ Acetate + UDP-3-O-(beta-hydroxymyristoyl)-D-glucosamine in the cytosol. UDP-3-O-[(3R)-3-hydroxymyristoyl]-N-acetylglucosamine amidohydrolase (EC 3.5.1.108), encoded by CU928158_2_113. KEGG R04587; MetaNetX MNXR105110.
- UDP-3-O-(beta-hydroxymyristoyl)-D-glucosamine + HMA → H+ + UDP-2,3-bis(3-hydroxytetradecanoyl)glucosamine + ACP in the cytosol. (3R)-3-hydroxymyristoyl-[acyl-carrier protein]:UDP-3-O-[(3R)-3-hydroxymyristoyl]-alpha-D-glucosamine N-acetyltransferase (EC 2.3.1.191), encoded by CU928158_2_194. KEGG R04550; MetaNetX MNXR105007.
- H2O + UDP-2,3-bis(3-hydroxytetradecanoyl)glucosamine → 2 H+ + UMP + Lipid X in the cytosol. UDP-2,3-bis[(3R)-3-hydroxymyristoyl]-alpha-D-glucosamine 2,3-bis[(3R)-3-hydroxymyristoyl]-beta-D-glucosaminyl 1-phosphate phosphohydrolase (EC 3.6.1.54), encoded by CU928158_2_516. KEGG R04549; MetaNetX MNXR105170.
- UDP-2,3-bis(3-hydroxytetradecanoyl)glucosamine + Lipid X ⇌ UDP + Lipid A disaccharide in the cytosol. UDP-2,3-bis(3-hydroxytetradecanoyl)glucosamine:2,3-bis-(3-hydroxytetradecanoyl)-alpha-D-glucosaminyl-1-phosphate 2,3-bis(3-hydroxytetradecanoyl)-glucosaminyltransferase (EC 2.4.1.182), encoded by CU928158_2_197. KEGG R04606; MetaNetX MNXR101119.
- ATP + Lipid A disaccharide → H+ + ADP + Lipid IV(A) in the cytosol. ATP:2,3,2',3'-tetrakis(3-hydroxytetradecanoyl)-D-glucosaminyl-beta-D-1,6-glucosaminyl-alpha-phosphate 4-O'-phosphotransferase (EC 2.7.1.130), encoded by CU928158_2_984. KEGG R04657; MetaNetX MNXR104762.

Subsystem: lipid IVA biosynthesis (2,3-diamino-2,3-dideoxy-D-glucopyranose-containing)